2-Oxocarboxylic acid metabolism - Thermoanaerobacter sp. RKWS2
KEGG pathway thez01210
Organism: Thermoanaerobacter sp. RKWS2 (Prokaryotes > Bacteria > Clostridia > Thermoanaerobacter)
Derived from the reference map by orthology, which does not show that the pathway is active here.
Only part of this genome's gene assignments is listed here.
Class: Pathway map

Valine/isoleucine biosynthesis, pyruvate => valine / 2-oxobutanoate => isoleucine (module M00019, complete in this genome)
1) Pyruvate => (S)-2-Acetolactate. (S)-2-Acetolactate + CO2 <=> 2 Pyruvate (R00226, EC 2.2.1.6). Catalysed by acetolactate synthase I/II/III large subunit: ilvB (OEI98_000020); acetolactate synthase I/III small subunit: ilvN (OEI98_000013).
2) (S)-2-Acetolactate <=> 3-Hydroxy-3-methyl-2-oxobutanoic acid (R05071, EC 1.1.1.86). Catalysed by ketol-acid reductoisomerase: ilvC (OEI98_000014).
3) 3-Hydroxy-3-methyl-2-oxobutanoic acid => (R)-2,3-Dihydroxy-3-methylbutanoate. (R)-2,3-Dihydroxy-3-methylbutanoate + NADP+ <=> 3-Hydroxy-3-methyl-2-oxobutanoic acid + NADPH + H+ (R04440, EC 1.1.1.86). Catalysed by ketol-acid reductoisomerase: ilvC.
- Alternative to steps 2-3: (S)-2-Acetolactate => (R)-2,3-Dihydroxy-3-methylbutanoate. (R)-2,3-Dihydroxy-3-methylbutanoate + NADP+ <=> (S)-2-Acetolactate + NADPH + H+ (R04439, EC 1.1.1.86). Catalysed by ketol-acid reductoisomerase: ilvC.
4) (R)-2,3-Dihydroxy-3-methylbutanoate => 3-Methyl-2-oxobutanoic acid. (R)-2,3-Dihydroxy-3-methylbutanoate <=> 3-Methyl-2-oxobutanoic acid + H2O (R04441, EC 4.2.1.9). Catalysed by dihydroxy-acid dehydratase: ilvD (OEI98_000019).
5) 3-Methyl-2-oxobutanoic acid <=> L-Valine. L-Valine + 2-Oxoglutarate <=> 3-Methyl-2-oxobutanoic acid + L-Glutamate (R01214, EC 2.6.1.42). Catalysed by branched-chain amino acid aminotransferase: ilvE (OEI98_001030).
6) New starting compound: 2-Oxobutanoate => (S)-2-Aceto-2-hydroxybutanoate. Pyruvate + 2-Oxobutanoate <=> (S)-2-Aceto-2-hydroxybutanoate + CO2 (R08648, EC 2.2.1.6). Catalysed by acetolactate synthase I/II/III large subunit: ilvB; acetolactate synthase I/III small subunit: ilvN.
7) (S)-2-Aceto-2-hydroxybutanoate <=> (R)-3-Hydroxy-3-methyl-2-oxopentanoate (R05069, EC 1.1.1.86). Catalysed by ketol-acid reductoisomerase: ilvC.
8) (R)-3-Hydroxy-3-methyl-2-oxopentanoate => (R)-2,3-Dihydroxy-3-methylpentanoate. (R)-2,3-Dihydroxy-3-methylpentanoate + NADP+ <=> (R)-3-Hydroxy-3-methyl-2-oxopentanoate + NADPH + H+ (R05068, EC 1.1.1.86). Catalysed by ketol-acid reductoisomerase: ilvC.
9) (R)-2,3-Dihydroxy-3-methylpentanoate => (S)-3-Methyl-2-oxopentanoic acid. (R)-2,3-Dihydroxy-3-methylpentanoate <=> (S)-3-Methyl-2-oxopentanoic acid + H2O (R05070, EC 4.2.1.9). Catalysed by dihydroxy-acid dehydratase: ilvD.
10) (S)-3-Methyl-2-oxopentanoic acid <=> L-Isoleucine. L-Isoleucine + 2-Oxoglutarate <=> (S)-3-Methyl-2-oxopentanoic acid + L-Glutamate (R02199, EC 2.6.1.42). Catalysed by branched-chain amino acid aminotransferase: ilvE.

Leucine biosynthesis, 2-oxoisovalerate => 2-oxoisocaproate (module M00432, complete in this genome)
1) 3-Methyl-2-oxobutanoic acid + Acetyl-CoA => alpha-Isopropylmalate. Reaction R01213.
2) alpha-Isopropylmalate => (2R,3S)-3-Isopropylmalate. alpha-Isopropylmalate <=> 2-Isopropylmaleate + H2O (R03968, EC 4.2.1.33). Catalysed by 3-isopropylmalate/(R)-2-methylmalate dehydratase large subunit: leuC (OEI98_000016); 3-isopropylmalate/(R)-2-methylmalate dehydratase small subunit: leuD (OEI98_000017). Then: (2R,3S)-3-Isopropylmalate <=> 2-Isopropylmaleate + H2O (R04001, EC 4.2.1.33). Catalysed by 3-isopropylmalate/(R)-2-methylmalate dehydratase large subunit: leuC; 3-isopropylmalate/(R)-2-methylmalate dehydratase small subunit: leuD.
3) (2R,3S)-3-Isopropylmalate => 4-Methyl-2-oxopentanoate. (2R,3S)-3-Isopropylmalate + NAD+ <=> (2S)-2-Isopropyl-3-oxosuccinate + NADH + H+ (R04426, EC 1.1.1.85). Catalysed by 3-isopropylmalate dehydrogenase: leuB (OEI98_000018). Then: 4-Methyl-2-oxopentanoate + CO2 <=> (2S)-2-Isopropyl-3-oxosuccinate (R01652). Non-enzymatic.

Pyruvate oxidation, pyruvate => acetyl-CoA (module M00307, complete in this genome)
1) Pyruvate + Thiamin diphosphate => 2-(alpha-Hydroxyethyl)thiamine diphosphate. Pyruvate + Thiamin diphosphate <=> 2-(alpha-Hydroxyethyl)thiamine diphosphate + CO2 (R00014, EC 2.2.1.6). Catalysed by acetolactate synthase I/II/III large subunit: ilvB; acetolactate synthase I/III small subunit: ilvN.
2) 2-(alpha-Hydroxyethyl)thiamine diphosphate + Enzyme N6-(lipoyl)lysine => [Dihydrolipoyllysine-residue acetyltransferase] S-acetyldihydrolipoyllysine + Thiamin diphosphate. Reaction R03270.
3) [Dihydrolipoyllysine-residue acetyltransferase] S-acetyldihydrolipoyllysine => Acetyl-CoA + Enzyme N6-(dihydrolipoyl)lysine. Reaction R02569.
- Alternative to steps 1-3: Pyruvate => Acetyl-CoA. Pyruvate + CoA + NAD+ <=> Acetyl-CoA + CO2 + NADH + H+ (R00209, EC 1.2.1.104). Catalysed by dihydrolipoyl dehydrogenase: lpdA (OEI98_000105), lpdA (OEI98_001894). Alternatively: 2 Reduced ferredoxin + Acetyl-CoA + CO2 + 2 H+ <=> 2 Oxidized ferredoxin + Pyruvate + CoA (R01196, EC 1.2.7.1). Catalysed by pyruvate-ferredoxin/flavodoxin oxidoreductase: nifJ (OEI98_000490), nifJ (OEI98_002569). Alternatively: Pyruvate + CoA + Oxidized flavodoxin <=> Acetyl-CoA + CO2 + Reduced flavodoxin (R10866, EC 1.2.8.1). Catalysed by pyruvate-ferredoxin/flavodoxin oxidoreductase: nifJ.
4) Enzyme N6-(dihydrolipoyl)lysine => Enzyme N6-(lipoyl)lysine. Enzyme N6-(dihydrolipoyl)lysine + NAD+ <=> Enzyme N6-(lipoyl)lysine + NADH + H+ (R07618, EC 1.8.1.4). Catalysed by dihydrolipoyl dehydrogenase: lpdA.

Isoleucine biosynthesis, pyruvate => 2-oxobutanoate (module M00535, partly present)
1) Pyruvate => (R)-2-Methylmalate. Reaction R07399.
2) (R)-2-Methylmalate => 2-Methylmaleate. (R)-2-Methylmalate <=> 2-Methylmaleate + H2O (R03896, EC 4.2.1.35). Catalysed by 3-isopropylmalate/(R)-2-methylmalate dehydratase large subunit: leuC; 3-isopropylmalate/(R)-2-methylmalate dehydratase small subunit: leuD.
3) 2-Methylmaleate => D-erythro-3-Methylmalate. 2-Methylmaleate + H2O <=> D-erythro-3-Methylmalate (R03898, EC 4.2.1.35). Catalysed by 3-isopropylmalate/(R)-2-methylmalate dehydratase large subunit: leuC; 3-isopropylmalate/(R)-2-methylmalate dehydratase small subunit: leuD.
4) D-erythro-3-Methylmalate => 2-Oxobutanoate. 2-Oxobutanoate + CO2 + NADH + H+ <=> D-erythro-3-Methylmalate + NAD+ (R00994, EC 1.1.1.85). Catalysed by 3-isopropylmalate dehydrogenase: leuB.

Further reactions
- N-Acetyl-L-glutamate => N-Acetyl-L-glutamate 5-phosphate. ATP + N-Acetyl-L-glutamate <=> ADP + N-Acetyl-L-glutamate 5-phosphate (R02649, EC 2.7.2.8). Catalysed by acetylglutamate kinase: argB (OEI98_002733).
- N-Acetyl-L-glutamate 5-phosphate => N-Acetyl-L-glutamate 5-semialdehyde. N-Acetyl-L-glutamate 5-semialdehyde + Orthophosphate + NADP+ <=> N-Acetyl-L-glutamate 5-phosphate + NADPH + H+ (R03443, EC 1.2.1.38). Catalysed by N-acetyl-gamma-glutamyl-phosphate reductase: argC (OEI98_002735).
- L-Aspartate => 4-Phospho-L-aspartate. ATP + L-Aspartate <=> ADP + 4-Phospho-L-aspartate (R00480, EC 2.7.2.4). Catalysed by aspartate kinase: dapG (OEI98_001388).
- 2-Oxoglutarate => Succinyl-CoA. 2-Oxoglutarate + CoA + NAD+ <=> Succinyl-CoA + CO2 + NADH + H+ (R08549, EC 1.2.1.105). Catalysed by dihydrolipoyl dehydrogenase: lpdA.
- 2-Oxoadipate => Glutaryl-CoA. 2-Oxoadipate + CoA + NAD+ <=> Glutaryl-CoA + CO2 + NADH + H+ (R01933, EC 1.2.1.-). Catalysed by dihydrolipoyl dehydrogenase: lpdA.
- 3-Methyl-2-oxobutanoic acid => 2-Methylpropanoyl-CoA. 3-Methyl-2-oxobutanoic acid + CoA + NAD+ <=> 2-Methylpropanoyl-CoA + CO2 + NADH + H+ (R01210, EC 1.2.1.25). Catalysed by dihydrolipoyl dehydrogenase: lpdA.
- 2-Oxobutanoate <=> (S)-2-Aminobutanoate. (S)-2-Aminobutanoate + 2-Oxoglutarate <=> 2-Oxobutanoate + L-Glutamate (R10991, EC 2.6.1.42). Catalysed by branched-chain amino acid aminotransferase: ilvE.
- (S)-3-Methyl-2-oxopentanoic acid => (S)-2-Methylbutanoyl-CoA. (S)-3-Methyl-2-oxopentanoic acid + CoA + NAD+ <=> (S)-2-Methylbutanoyl-CoA + CO2 + NADH + H+ (R03171, EC 1.2.1.25). Catalysed by dihydrolipoyl dehydrogenase: lpdA.
- alpha-Isopropylmalate => (2R,3S)-3-Isopropylmalate. (2R,3S)-3-Isopropylmalate <=> alpha-Isopropylmalate (R10170, EC 4.2.1.33). Catalysed by 3-isopropylmalate/(R)-2-methylmalate dehydratase large subunit: leuC; 3-isopropylmalate/(R)-2-methylmalate dehydratase small subunit: leuD.
- (2R,3S)-3-Isopropylmalate => 4-Methyl-2-oxopentanoate. (2R,3S)-3-Isopropylmalate + NAD+ <=> 4-Methyl-2-oxopentanoate + CO2 + NADH + H+ (R10052, EC 1.1.1.85). Catalysed by 3-isopropylmalate dehydrogenase: leuB.
- 4-Methyl-2-oxopentanoate <=> L-Leucine. L-Leucine + 2-Oxoglutarate <=> 4-Methyl-2-oxopentanoate + L-Glutamate (R01090, EC 2.6.1.42). Catalysed by branched-chain amino acid aminotransferase: ilvE.
- 4-Methyl-2-oxopentanoate => 3-Methylbutanoyl-CoA. 4-Methyl-2-oxopentanoate + CoA + NAD+ <=> 3-Methylbutanoyl-CoA + CO2 + NADH + H+ (R01651, EC 1.2.1.25). Catalysed by dihydrolipoyl dehydrogenase: lpdA.
- 2-(2'-Methylthio)ethylmalic acid <=> 3-(2'-Methylthio)ethylmalic acid (R08620, EC 4.2.1.170). Catalysed by 3-isopropylmalate/(R)-2-methylmalate dehydratase large subunit: leuC.
- Links 2-Oxo-5-methylthiopentanoic acid and Homomethionine. 2-Oxo-5-methylthiopentanoic acid + L-Amino acid <=> Homomethionine + 2-Oxo acid (R08622, EC 2.6.1.-). Catalysed by branched-chain amino acid aminotransferase: ilvE.
- 2-(3'-Methylthio)propylmalic acid <=> 3-(3'-Methylthio)propylmalic acid (R08624, EC 4.2.1.170). Catalysed by 3-isopropylmalate/(R)-2-methylmalate dehydratase large subunit: leuC.
- Links 2-Oxo-6-methylthiohexanoic acid and Dihomomethionine. 2-Oxo-6-methylthiohexanoic acid + L-Amino acid <=> Dihomomethionine + 2-Oxo acid (R08626, EC 2.6.1.-). Catalysed by branched-chain amino acid aminotransferase: ilvE.
- 2-(4'-Methylthio)butylmalic acid <=> 3-(4'-Methylthio)butylmalic acid (R08628, EC 4.2.1.170). Catalysed by 3-isopropylmalate/(R)-2-methylmalate dehydratase large subunit: leuC.
- 2-(5'-Methylthio)pentylmalic acid <=> 3-(5'-Methylthio)pentylmalic acid (R08634, EC 4.2.1.170). Catalysed by 3-isopropylmalate/(R)-2-methylmalate dehydratase large subunit: leuC.
- 2-(6'-Methylthio)hexylmalic acid <=> 3-(6'-Methylthio)hexylmalic acid (R08641, EC 4.2.1.170). Catalysed by 3-isopropylmalate/(R)-2-methylmalate dehydratase large subunit: leuC.
- 2-(7'-Methylthio)heptylmalic acid <=> 3-(7'-Methylthio)heptylmalic acid (R08645, EC 4.2.1.170). Catalysed by 3-isopropylmalate/(R)-2-methylmalate dehydratase large subunit: leuC.

Modules complete in this genome
- Valine/isoleucine biosynthesis, pyruvate => valine / 2-oxobutanoate => isoleucine (M00019)
- Leucine biosynthesis, 2-oxoisovalerate => 2-oxoisocaproate (M00432)
- Pyruvate oxidation, pyruvate => acetyl-CoA (M00307)
